AGORA2 Streptococcus mutans TCI 169: genome-scale metabolic model of Streptococcus mutans TCI 169 (version 2.01)
AGORA2 reconstructs the metabolism of human-associated microbes: drafts from KBase/ModelSEED refined with the DEMETER pipeline (Heinken et al. 2023, PMID 36658342).

The model has 1359 reactions, 1311 metabolites and 830 genes. Metabolites by compartment: cytosol 1162, extracellular space 149.

Subsystems (reactions, genes):
- Exchange/demand reaction: 161, 117
- Transport, extracellular: 141, 96
- Glycerophospholipid metabolism: 129, 39
- Fatty acid synthesis: 108, 6
- Cell wall biosynthesis: 60, 34
- Nucleotide interconversion: 48, 46
- Glycolysis/gluconeogenesis: 32, 56
- Folate metabolism: 27, 27
- Xenobiotics metabolism: 27, 17
- Methionine and cysteine metabolism: 25, 27
- Valine, leucine, and isoleucine metabolism: 23, 21
- Arginine and proline metabolism: 23, 27
- Pyrimidine synthesis: 23, 31
- Starch and sucrose metabolism: 20, 14
- Ubiquinone and other terpenoid-quinone biosynthesis: 18, 0
- Peptide metabolism: 18, 3
- Purine catabolism: 17, 19
- Pyruvate metabolism: 17, 29
- Tryptophan metabolism: 15, 14
- Flavonoid, isoflavonoid, and polyphenol metabolism: 15, 15
- Histidine metabolism: 15, 24
- Aminosugar metabolism: 14, 22
- Glycine, serine, alanine, and threonine metabolism: 14, 26
- Pyrimidine catabolism: 14, 14
- Pentose phosphate pathway: 14, 19
- Fructose and mannose metabolism: 14, 22
- NAD metabolism: 14, 15
- Citric acid cycle: 13, 14
- Vitamin B12 metabolism: 12, 2
- Reactions with no subsystem: 12, 14
- Phenylalanine metabolism: 12, 22
- CoA synthesis: 11, 12
- Plant polysaccharide degradation: 11, 6
- Fatty acid oxidation: 11, 11
- Lysine metabolism: 11, 10
- Purine synthesis: 11, 17
- Galactose metabolism: 10, 17
- Propanoate metabolism: 9, 16
- Pentose and glucuronate interconversions: 9, 14
- Alanine and aspartate metabolism: 8, 13
- Vitamin B6 metabolism: 7, 8
- Urea cycle: 7, 8
- Sulfur metabolism: 7, 12
- Heme synthesis: 7, 2
- Squalene and cholesterol synthesis: 7, 15
- Terpenoid backbone biosynthesis: 6, 3
- Vitamin B2 metabolism: 6, 14
- Glutamate metabolism: 6, 10
- Miscellaneous: 6, 10
- Inositol phosphate metabolism: 6, 6
- Tyrosine metabolism: 5, 14
- Beta-alanine metabolism: 5, 9
- Glutathione metabolism: 5, 8
- O-glycan degradation: 5, 2
- Thiamine metabolism: 5, 10
- Butanoate metabolism: 4, 8
- Nucleotide salvage pathway: 4, 8
- N-glycan degradation: 4, 2
- Nucleotide sugar metabolism: 4, 9
- Cholesterol metabolism: 4, 3
- Lipopolysaccharide biosynthesis: 4, 6
- Vitamin A metabolism: 4, 5
- Unassigned: 4, 9
- Sphingolipid metabolism: 3, 1
- Tetrahydrobiopterin metabolism: 3, 3
- Glyoxylate and dicarboxylate metabolism: 3, 5
- Benzoate degradation: 2, 4
- Zeatin biosynthesis: 2, 2
- Aminobenzoate degradation: 2, 2
- Biotin metabolism: 2, 5
- Ascorbate and aldarate metabolism: 2, 3
- Atrazine degradation: 2, 2
- C5-branched dibasic acid metabolism: 2, 3
- Methane metabolism: 2, 2
- Bile acid metabolism: 2, 3
- tRNA Charging: 2, 1
- Histone phosphorylation: 2, 6
- Limonene and pinene degradation: 2, 2
- ROS detoxification: 2, 3
- Taurine and hypotaurine metabolism: 2, 2
- Steroid metabolism: 1, 1
- Toluene degradation: 1, 1
- Drug metabolism: 1, 1
- Geraniol degradation: 1, 2
- Biosynthesis of siderophore group nonribosomal peptides: 1, 2
- Primary amine metabolism: 1, 2
- Cyanoamino acid metabolism: 1, 2
- Oxidative phosphorylation: 1, 2
- Lipoate metabolism: 1, 1
- Carbon fixation in photosynthetic organisms: 1, 1
- Selenoamino acid metabolism: 1, 2
- Others: 1, 4
- CoA catabolism: 1, 1
- Bile acid synthesis: 1, 2